Transport, extracellular in Enterococcus faecalis B1138 (part 1 of 2)
Subsystem of AGORA2 Enterococcus faecalis B1138, a genome-scale metabolic model of Enterococcus faecalis B1138, version 2.01. It holds 174 reactions and 181 genes.

1. 1,5-Diaminopentane (cadaverine) export
   1,5-Diaminopentane [cytosol] → 1,5-Diaminopentane [extracellular space]

2. 2-Oxobutanoate transport via proton symport, reversible
   2-Oxobutanoate [extracellular space] + H+ [extracellular space] ⇌ 2-Oxobutanoate [cytosol] + H+ [cytosol]

3. 4-aminobenzoic acid transport via proton symport
   4-Aminobenzoate [extracellular space] + H+ [extracellular space] → 4-Aminobenzoate [cytosol] + H+ [cytosol]

4. 5-Fluorouracil transport via Faciliated Diffusion
   5-Fluorouracil [extracellular space] ⇌ 5-Fluorouracil [cytosol]

5. Acetaldehyde Reversible Transport
   Acetaldehyde [extracellular space] ⇌ Acetaldehyde [cytosol]

6. N-acetylglucosamine transport via proton symport irreversible
   N-acetyl-D-glucosamine [extracellular space] + H+ [extracellular space] → N-acetyl-D-glucosamine [cytosol] + H+ [cytosol]

7. N-Acetyl-D-glucosamine transport via PEP:Pyr PTS, EC 2.7.1.69
   N-acetyl-D-glucosamine [extracellular space] + Phosphoenolpyruvate [cytosol] → N-acetyl-D-glucosamine 6-phosphate(2-) [cytosol] + Pyruvate [cytosol]
   Genes: SO1_RS05245 and unknown gene and (SO1_RS09195 or SO1_RS04405 or SO1_RS04400) and (SO1_RS04405 or SO1_RS09195 or SO1_RS04400)

8. Transport of Pyruvate Reversible via Proton Symport
   H+ [extracellular space] + Pyruvate [extracellular space] ⇌ H+ [cytosol] + Pyruvate [cytosol]

9. R acetoin diffusion
   (R)-Acetoin [extracellular space] ⇌ (R)-Acetoin [cytosol]

10. acetate transporter
   Acetate [extracellular space] ⇌ Acetate [cytosol]

11. adenine transport in via proton symport
   Adenine [extracellular space] + H+ [extracellular space] → Adenine [cytosol] + H+ [cytosol]

12. Adenosine Transport Cnt3
   Adenosine [extracellular space] + H+ [extracellular space] ⇌ Adenosine [cytosol] + H+ [cytosol]

13. Adenosylcobalamin transport via ABC system
   Adenosylcobalamin [extracellular space] + ATP [cytosol] + H2O [cytosol] → Adenosylcobalamin [cytosol] + ADP [cytosol] + H+ [cytosol] + phosphate [cytosol]
   Genes: 1157379.3.1107_56.peg

14. L-alanyl-L-aspartate transport via ABC system
   L-alanyl-L-aspartate [extracellular space] + ATP [cytosol] + H2O [cytosol] → ADP [cytosol] + L-alanyl-L-aspartate [cytosol] + H+ [cytosol] + phosphate [cytosol]
   Genes: (SO1_RS06175 or SO1_RS16660) or (SO1_RS16650 or SO1_RS06165) or (SO1_RS16665 or SO1_RS06170) or (SO1_RS06985 or SO1_RS16335 or SO1_RS04055 or SO1_RS20210 or SO1_RS06150 or SO1_RS05695 or SO1_RS17985 or SO1_RS16530 or SO1_RS16645 or SO1_RS10495 or SO1_RS09185 or SO1_RS14495)

15. L-alanyl-L-glutamine transport via ABC system
   L-alanyl-L-glutamine [extracellular space] + ATP [cytosol] + H2O [cytosol] → ADP [cytosol] + L-alanyl-L-glutamine [cytosol] + H+ [cytosol] + phosphate [cytosol]
   Genes: (SO1_RS06175 or SO1_RS16660) or (SO1_RS06165 or SO1_RS16650) or (SO1_RS06170 or SO1_RS16665) or (SO1_RS20210 or SO1_RS06150 or SO1_RS04055 or SO1_RS16335 or SO1_RS06985 or SO1_RS17985 or SO1_RS05695 or SO1_RS16530 or SO1_RS14495 or SO1_RS09185 or SO1_RS10495 or SO1_RS16645)

16. L-alanyl-L-glutamate transport via ABC system
   L-alanyl-L-glutamate [extracellular space] + ATP [cytosol] + H2O [cytosol] → ADP [cytosol] + L-alanyl-L-glutamate [cytosol] + H+ [cytosol] + phosphate [cytosol]
   Genes: (SO1_RS06175 or SO1_RS16660) or (SO1_RS16650 or SO1_RS06165) or (SO1_RS06170 or SO1_RS16665) or (SO1_RS20210 or SO1_RS06150 or SO1_RS06985 or SO1_RS04055 or SO1_RS16335 or SO1_RS17985 or SO1_RS05695 or SO1_RS16530 or SO1_RS09185 or SO1_RS14495 or SO1_RS16645 or SO1_RS10495)

17. L-alanylglycine transport via ABC system
   L-alanylglycine [extracellular space] + ATP [cytosol] + H2O [cytosol] → ADP [cytosol] + L-alanylglycine [cytosol] + H+ [cytosol] + phosphate [cytosol]
   Genes: (SO1_RS06175 or SO1_RS16660) or (SO1_RS16650 or SO1_RS06165) or (SO1_RS06170 or SO1_RS16665) or (SO1_RS14495 or SO1_RS09185 or SO1_RS10495 or SO1_RS16645 or SO1_RS16530 or SO1_RS17985 or SO1_RS05695 or SO1_RS06150 or SO1_RS20210 or SO1_RS16335 or SO1_RS04055 or SO1_RS06985)

18. L-alanyl-L-histidine transport via ABC system
   L-alanyl-L-histidine [extracellular space] + ATP [cytosol] + H2O [cytosol] → ADP [cytosol] + L-alanyl-L-histidine [cytosol] + H+ [cytosol] + phosphate [cytosol]
   Genes: (SO1_RS06175 or SO1_RS16660) or (SO1_RS16650 or SO1_RS06165) or (SO1_RS16665 or SO1_RS06170) or (SO1_RS17985 or SO1_RS05695 or SO1_RS20210 or SO1_RS06150 or SO1_RS06985 or SO1_RS16335 or SO1_RS04055 or SO1_RS09185 or SO1_RS14495 or SO1_RS16645 or SO1_RS10495 or SO1_RS16530)

19. L-alanyl-L-leucine transport via ABC system
   L-alanyl-L-leucine [extracellular space] + ATP [cytosol] + H2O [cytosol] → ADP [cytosol] + L-alanyl-L-leucine [cytosol] + H+ [cytosol] + phosphate [cytosol]
   Genes: (SO1_RS16660 or SO1_RS06175) or (SO1_RS16650 or SO1_RS06165) or (SO1_RS16665 or SO1_RS06170) or (SO1_RS06150 or SO1_RS20210 or SO1_RS06985 or SO1_RS16335 or SO1_RS04055 or SO1_RS17985 or SO1_RS05695 or SO1_RS16530 or SO1_RS09185 or SO1_RS14495 or SO1_RS16645 or SO1_RS10495)

20. Transport of Alanine via Pat4
   L-alanine [extracellular space] ⇌ L-alanine [cytosol]
   Genes: 1157379.3.595.peg

21. L-alanyl-L-threonine transport via ABC system
   L-alanyl-L-threonine [extracellular space] + ATP [cytosol] + H2O [cytosol] → ADP [cytosol] + L-alanyl-L-threonine [cytosol] + H+ [cytosol] + phosphate [cytosol]
   Genes: (SO1_RS06175 or SO1_RS16660) or (SO1_RS16650 or SO1_RS06165) or (SO1_RS16665 or SO1_RS06170) or (SO1_RS04055 or SO1_RS16335 or SO1_RS06985 or SO1_RS06150 or SO1_RS20210 or SO1_RS05695 or SO1_RS17985 or SO1_RS16530 or SO1_RS10495 or SO1_RS16645 or SO1_RS14495 or SO1_RS09185)

22. Allatoin transport in via proton symport
   Allantoin [extracellular space] + H+ [extracellular space] ⇌ Allantoin [cytosol] + H+ [cytosol]
   Genes: SO1_RS17410 or SO1_RS16135

23. arbutin transport via PEP:Pyr PTS
   Arbutin [extracellular space] + Phosphoenolpyruvate [cytosol] → Arbutin 6-phosphate [cytosol] + Pyruvate [cytosol]
   Genes: (SO1_RS18830 or SO1_RS13915 or SO1_RS09625) and (SO1_RS18830 or SO1_RS13915 or SO1_RS09625) and SO1_RS05245 and unknown gene and (SO1_RS18830 or SO1_RS13915 or SO1_RS09625)

24. L-arabinose transport via ABC system, EC 3.6.3.17
   L-arabinose [extracellular space] + ATP [cytosol] + H2O [cytosol] → ADP [cytosol] + L-arabinose [cytosol] + H+ [cytosol] + phosphate [cytosol]
   Genes: (SO1_RS12565 and SO1_RS12560 and SO1_RS12555) or SO1_RS06305

25. L-arginine transport via ABC system, EC 3.6.3.21
   L-arginine [extracellular space] + ATP [cytosol] + H2O [cytosol] → ADP [cytosol] + L-arginine [cytosol] + H+ [cytosol] + phosphate [cytosol]
   Genes: 1157379.3.2860_30.peg or 1157379.3.394_30.peg

26. Y+Lat2 Utilized Transport
   L-arginine [extracellular space] + Ornithine [cytosol] ⇌ L-arginine [cytosol] + Ornithine [extracellular space]
   Genes: 1157379.3.2770.peg

27. L arginine transport in via proton symport
   L-arginine [extracellular space] + H+ [extracellular space] → L-arginine [cytosol] + H+ [cytosol]

28. arsenobetaine transport in via ABC system
   Arsenobetaine [extracellular space] + ATP [cytosol] + H2O [cytosol] → ADP [cytosol] + Arsenobetaine [cytosol] + H+ [cytosol] + phosphate [cytosol]
   Genes: SO1_RS14110 and SO1_RS14105 and SO1_RS14110

29. L-asparagine reversible transport via proton symport
   L-asparagine [extracellular space] + H+ [extracellular space] ⇌ L-asparagine [cytosol] + H+ [cytosol]

30. L-aspartate reversible transport via proton symport
   L-aspartate [extracellular space] + H+ [extracellular space] ⇌ L-aspartate [cytosol] + H+ [cytosol]

31. Calcium transport via proton antiport, irreversible
   calcium(2+) [extracellular space] + H+ [cytosol] → calcium(2+) [cytosol] + H+ [extracellular space]

32. Cob(1)alamin transport via ABC system, EC 3.6.3.33
   ATP [cytosol] + Cob(I)alamin [extracellular space] + H2O [cytosol] → ADP [cytosol] + Cob(I)alamin [cytosol] + H+ [cytosol] + phosphate [cytosol]
   Genes: unknown gene and SO1_RS09780 and SO1_RS09775 and SO1_RS09770

33. Cob(II)alamin transport via ABC system
   ATP [cytosol] + Cob(II)alamin [extracellular space] + H2O [cytosol] → ADP [cytosol] + Cob(II)alamin [cytosol] + H+ [cytosol] + phosphate [cytosol]
   Genes: SO1_RS09775 and SO1_RS09770 and SO1_RS09780

34. cadmium transport out via ABC system, EC 3.6.3.3, 3.6.3.46
   ATP [cytosol] + Cadmium [cytosol] + H2O [cytosol] → ADP [cytosol] + Cadmium [extracellular space] + H+ [cytosol] + phosphate [cytosol]
   Genes: SO1_RS05995 or SO1_RS14035 or SO1_RS08640 or SO1_RS05470

35. cellobiose transport via PEPPyr PTS
   cellobiose [extracellular space] + Phosphoenolpyruvate [cytosol] → 6-Phospho-beta-D-glucosyl-(1,4)-D-glucose [cytosol] + Pyruvate [cytosol]
   Genes: (SO1_RS06690 and (SO1_RS06695 or SO1_RS10770 or SO1_RS09255 or SO1_RS18935 or SO1_RS05820 or SO1_RS06665 or SO1_RS07465 or SO1_RS12725)) or (SO1_RS07460 or SO1_RS06660 or SO1_RS06685 or SO1_RS10390)

36. L-cysteinylglycine transport via ABC system
   ATP [cytosol] + L-cysteinylglycine [extracellular space] + H2O [cytosol] → ADP [cytosol] + L-cysteinylglycine [cytosol] + H+ [cytosol] + phosphate [cytosol]
   Genes: (SO1_RS06175 or SO1_RS16660) or (SO1_RS06165 or SO1_RS16650) or (SO1_RS06170 or SO1_RS16665) or (SO1_RS09185 or SO1_RS14495 or SO1_RS16645 or SO1_RS10495 or SO1_RS16530 or SO1_RS17985 or SO1_RS05695 or SO1_RS06150 or SO1_RS20210 or SO1_RS06985 or SO1_RS16335 or SO1_RS04055)

37. choline transport via ABC system
   ATP [cytosol] + Choline [extracellular space] + H2O [cytosol] → ADP [cytosol] + Choline [cytosol] + H+ [cytosol] + phosphate [cytosol]
   Genes: SO1_RS05955 and SO1_RS05945 and SO1_RS05950 and SO1_RS05960

38. Choline ABC transport
   ATP [cytosol] + Choline sulfate [extracellular space] + H2O [cytosol] → ADP [cytosol] + Choline sulfate [cytosol] + H+ [cytosol] + phosphate [cytosol]
   Genes: SO1_RS05955 and SO1_RS05945 and SO1_RS05950 and SO1_RS05960

39. citrate transport in via proton symport
   Citrate [extracellular space] + H+ [extracellular space] → Citrate [cytosol] + H+ [cytosol]

40. CO2 Transporter via Diffusion
   CO2 [extracellular space] ⇌ CO2 [cytosol]

41. cobalt transport in/out via permease (no H+)
   Co2+ [cytosol] ⇌ Co2+ [extracellular space]
   Genes: SO1_RS06535

42. L-carnitine transport via ABC system
   ATP [cytosol] + L-Carnitine [extracellular space] + H2O [cytosol] → ADP [cytosol] + L-Carnitine [cytosol] + H+ [cytosol] + phosphate [cytosol]
   Genes: SO1_RS05950 and SO1_RS05955 and SO1_RS05945 and SO1_RS05960

43. cytosine transport in via proton symport
   cytosine [extracellular space] + H+ [extracellular space] → cytosine [cytosol] + H+ [cytosol]
   Genes: SO1_RS17410

44. Crotono-betaine ABC transport
   ATP [cytosol] + crotonobetaine [extracellular space] + H2O [cytosol] → ADP [cytosol] + crotonobetaine [cytosol] + H+ [cytosol] + phosphate [cytosol]
   Genes: SO1_RS14110 and SO1_RS14110 and SO1_RS14105

45. L-cysteine reversible transport via proton symport
   L-cysteine [extracellular space] + H+ [extracellular space] ⇌ L-cysteine [cytosol] + H+ [cytosol]

46. Gemcitabine (2,2-difluorodeoxycytidine) Purine nucleoside ABC transporter
   ATP [cytosol] + Gemcitabine [extracellular space] + H2O [cytosol] → ADP [cytosol] + Gemcitabine [cytosol] + H+ [cytosol] + phosphate [cytosol]
   Genes: 1157379.3.2796_22.peg or 1157379.3.2797_22.peg or 1157379.3.2798_23.peg or 1157379.3.2799_24.peg or 1157379.3.2800_25.peg

47. 2,2-Difluorodeoxyuridine export
   2,2-Difluorodeoxyuridine [cytosol] → 2,2-Difluorodeoxyuridine [extracellular space]
   Genes: 1157379.3.2796_22.peg or 1157379.3.2797_22.peg or 1157379.3.2798_23.peg or 1157379.3.2799_24.peg or 1157379.3.2800_25.peg

48. L-Dopa/Dopamine antiport
   L-dopa [extracellular space] + Dopamine [cytosol] ⇌ L-dopa [cytosol] + Dopamine [extracellular space]
   Genes: 1157379.3.147.peg

49. L-Dopa/Dopamine antiport via Na+ and proton
   L-dopa [extracellular space] + Dopamine [cytosol] + H+ [cytosol] + Sodium [extracellular space] ⇌ L-dopa [cytosol] + Dopamine [extracellular space] + H+ [extracellular space] + Sodium [cytosol]
   Genes: 1157379.3.148.peg

50. Deoxyribose transport via ABC system
   ATP [cytosol] + 2-deoxy-D-ribose [extracellular space] + H2O [cytosol] → ADP [cytosol] + 2-deoxy-D-ribose [cytosol] + H+ [cytosol] + phosphate [cytosol]
   Genes: unknown genes and SO1_RS15950 and unknown gene

51. Ethanolamine transport in via proton symport
   Ethanolamine [extracellular space] + H+ [extracellular space] → Ethanolamine [cytosol] + H+ [cytosol]
   Genes: SO1_RS09680

52. ethanol reversible transport via proton symport
   Ethanol [extracellular space] + H+ [extracellular space] ⇌ Ethanol [cytosol] + H+ [cytosol]

53. 5-fluorocytosine transport via Faciliated Diffusion
   5-Fluorocytosine [extracellular space] ⇌ 5-Fluorocytosine [cytosol]

54. iron (II) transport via ABC system
   ATP [cytosol] + Fe2+ [extracellular space] + H2O [cytosol] → ADP [cytosol] + Fe2+ [cytosol] + H+ [cytosol] + phosphate [cytosol]
   Genes: SO1_RS19815

55. iron (III) transport via ABC system, EC 3.6.3.30
   ATP [cytosol] + Fe3+ [extracellular space] + H2O [cytosol] → ADP [cytosol] + Fe3+ [cytosol] + H+ [cytosol] + phosphate [cytosol]

56. Ferrichrome transport via ABC module
   ATP [cytosol] + Ferrichrome [extracellular space] + H2O [cytosol] → ADP [cytosol] + Ferrichrome [cytosol] + H+ [cytosol] + phosphate [cytosol]
   Genes: (SO1_RS16540 and SO1_RS16535 and (SO1_RS16550 or SO1_RS16545)) or (unknown gene and SO1_RS18385 and unknown genes

57. Folate Transport by ABCa11
   ATP [cytosol] + Folate [cytosol] + H2O [cytosol] → ADP [cytosol] + Folate [extracellular space] + H+ [cytosol] + phosphate [cytosol]
   Genes: 1157379.3.439_25.peg

58. Folate secretion
   Folate [cytosol] → Folate [extracellular space]

59. formate transport in via proton symport
   Formate [extracellular space] + H+ [extracellular space] ⇌ Formate [cytosol] + H+ [cytosol]
   Genes: SO1_RS16475 or SO1_RS08570

60. D-fructose transport via PEP:Pyr PTS
   D-Fructose [extracellular space] + Phosphoenolpyruvate [cytosol] → D-Fructose 1-phosphate [cytosol] + Pyruvate [cytosol]
   Genes: SO1_RS05275 and unknown gene and SO1_RS05245 and SO1_RS05275 and SO1_RS05275

61. Transport of D-Fructose via Uniport
   D-Fructose [extracellular space] ⇌ D-Fructose [cytosol]

62. Galactitol transport via PEP:Pyr PTS
   galactitol [extracellular space] + Phosphoenolpyruvate [cytosol] → Galactitol 1-phosphate [cytosol] + Pyruvate [cytosol]
   Genes: unknown genes and SO1_RS05245 and unknown genes

63. D-galactose transport via ABC system, EC 3.6.3.17
   ATP [cytosol] + D-Galactose [extracellular space] + H2O [cytosol] → ADP [cytosol] + D-Galactose [cytosol] + H+ [cytosol] + phosphate [cytosol]

64. Galactose Transport (Uniport)
   D-Galactose [extracellular space] ⇌ D-Galactose [cytosol]

65. D-glucosamine transport via PEP:Pyr PTS
   D-Glucosamine [extracellular space] + Phosphoenolpyruvate [cytosol] → D-Glucosamine 6-phosphate [cytosol] + Pyruvate [cytosol]
   Genes: unknown gene and SO1_RS05245

66. gbbtn[c] ABC transport
   ATP [cytosol] + gamma-butyrobetaine [extracellular space] + H2O [cytosol] → ADP [cytosol] + gamma-butyrobetaine [cytosol] + H+ [cytosol] + phosphate [cytosol]
   Genes: SO1_RS14105 and SO1_RS14110 and SO1_RS14110

67. D-gluconate transport via proton symport, reversible
   D-gluconate [extracellular space] + H+ [extracellular space] ⇌ D-gluconate [cytosol] + H+ [cytosol]

68. D-glucose transport via ABC system, EC 3.6.3.17
   ATP [cytosol] + D-glucose [extracellular space] + H2O [cytosol] → ADP [cytosol] + D-glucose [cytosol] + H+ [cytosol] + phosphate [cytosol]
   Genes: (SO1_RS12565 and SO1_RS12555 and SO1_RS12560) or SO1_RS06305

69. D-glucose transport via PEP:Pyr PTS
   D-glucose [extracellular space] + Phosphoenolpyruvate [cytosol] → D-Glucose 6-phosphate [cytosol] + Pyruvate [cytosol]
   Genes: (SO1_RS13330 and unknown genes or (SO1_RS13330 and unknown gene and SO1_RS05245 and unknown genes or ((SO1_RS17820 or SO1_RS06400) and (SO1_RS17820 or SO1_RS06400))

70. L-glutamine transport via ABC system, EC 3.6.3.21
   ATP [cytosol] + L-glutamine [extracellular space] + H2O [cytosol] → ADP [cytosol] + L-glutamine [cytosol] + H+ [cytosol] + phosphate [cytosol]
   Genes: 1157379.3.1141_24.peg

71. L-glutamate transport via proton symport, reversible
   L-glutamate [extracellular space] + H+ [extracellular space] ⇌ L-glutamate [cytosol] + H+ [cytosol]
   Genes: SO1_RS19390

72. Glycyl-L-asparagine transport via ABC system
   ATP [cytosol] + Glycyl-L-asparagine [extracellular space] + H2O [cytosol] → ADP [cytosol] + Glycyl-L-asparagine [cytosol] + H+ [cytosol] + phosphate [cytosol]
   Genes: (SO1_RS06175 or SO1_RS16660) or (SO1_RS16650 or SO1_RS06165) or (SO1_RS06170 or SO1_RS16665) or (SO1_RS06150 or SO1_RS20210 or SO1_RS06985 or SO1_RS04055 or SO1_RS16335 or SO1_RS17985 or SO1_RS05695 or SO1_RS16530 or SO1_RS09185 or SO1_RS14495 or SO1_RS16645 or SO1_RS10495)

73. Glycyl-L-aspartate transport via ABC system
   ATP [cytosol] + Glycyl-L-aspartate [extracellular space] + H2O [cytosol] → ADP [cytosol] + Glycyl-L-aspartate [cytosol] + H+ [cytosol] + phosphate [cytosol]
   Genes: (SO1_RS16660 or SO1_RS06175) or (SO1_RS06165 or SO1_RS16650) or (SO1_RS16665 or SO1_RS06170) or (SO1_RS04055 or SO1_RS16335 or SO1_RS06985 or SO1_RS20210 or SO1_RS06150 or SO1_RS05695 or SO1_RS17985 or SO1_RS16530 or SO1_RS10495 or SO1_RS16645 or SO1_RS14495 or SO1_RS09185)

74. Glycine betaine transport via ABC system
   ATP [cytosol] + glycine betaine [extracellular space] + H2O [cytosol] → ADP [cytosol] + glycine betaine [cytosol] + H+ [cytosol] + phosphate [cytosol]
   Genes: (SO1_RS14105 and SO1_RS14110 and SO1_RS14110) or SO1_RS05065 or SO1_RS05070 or SO1_RS14105

75. Gly-Cys ABC transporter
   ATP [cytosol] + Gly-Cys [extracellular space] + H2O [cytosol] → ADP [cytosol] + Gly-Cys [cytosol] + H+ [cytosol] + phosphate [cytosol]
   Genes: (SO1_RS16660 or SO1_RS06175) or (SO1_RS16650 or SO1_RS06165) or (SO1_RS06170 or SO1_RS16665) or (SO1_RS16530 or SO1_RS16645 or SO1_RS10495 or SO1_RS09185 or SO1_RS14495 or SO1_RS06985 or SO1_RS16335 or SO1_RS04055 or SO1_RS20210 or SO1_RS06150 or SO1_RS05695 or SO1_RS17985)

76. Glycerol Transport via Channel
   Glycerol [cytosol] ⇌ Glycerol [extracellular space]
   Genes: SO1_RS11125 or SO1_RS10660

77. Glycyl-L-glutamine transport via ABC system
   ATP [cytosol] + Glycyl-L-glutamine [extracellular space] + H2O [cytosol] → ADP [cytosol] + Glycyl-L-glutamine [cytosol] + H+ [cytosol] + phosphate [cytosol]
   Genes: (SO1_RS06175 or SO1_RS16660) or (SO1_RS06165 or SO1_RS16650) or (SO1_RS06170 or SO1_RS16665) or (SO1_RS05695 or SO1_RS17985 or SO1_RS06985 or SO1_RS16335 or SO1_RS04055 or SO1_RS06150 or SO1_RS20210 or SO1_RS16645 or SO1_RS10495 or SO1_RS09185 or SO1_RS14495 or SO1_RS16530)

78. Glycyl-L-glutamate transport via ABC system
   ATP [cytosol] + Glycyl-L-glutamate [extracellular space] + H2O [cytosol] → ADP [cytosol] + Glycyl-L-glutamate [cytosol] + H+ [cytosol] + phosphate [cytosol]
   Genes: (SO1_RS16660 or SO1_RS06175) or (SO1_RS16650 or SO1_RS06165) or (SO1_RS06170 or SO1_RS16665) or (SO1_RS06150 or SO1_RS20210 or SO1_RS16335 or SO1_RS04055 or SO1_RS06985 or SO1_RS17985 or SO1_RS05695 or SO1_RS16530 or SO1_RS14495 or SO1_RS09185 or SO1_RS10495 or SO1_RS16645)

79. Transport of Glycylleucine by the Apical Pept1 Amino Acid Transporters
   Glycylleucine [extracellular space] + H+ [extracellular space] → Glycylleucine [cytosol] + H+ [cytosol]
   Genes: (SO1_RS16660 or SO1_RS06175) or (SO1_RS16650 or SO1_RS06165) or (SO1_RS16665 or SO1_RS06170) or (SO1_RS16645 or SO1_RS10495 or SO1_RS09185 or SO1_RS14495 or SO1_RS16530 or SO1_RS05695 or SO1_RS17985 or SO1_RS06985 or SO1_RS16335 or SO1_RS04055 or SO1_RS06150 or SO1_RS20210)

80. Glycyl-L-methionine transport via ABC system
   ATP [cytosol] + Glycyl-L-methionine [extracellular space] + H2O [cytosol] → ADP [cytosol] + Glycyl-L-methionine [cytosol] + H+ [cytosol] + phosphate [cytosol]
   Genes: (SO1_RS16660 or SO1_RS06175) or (SO1_RS06165 or SO1_RS16650) or (SO1_RS16665 or SO1_RS06170) or (SO1_RS16335 or SO1_RS04055 or SO1_RS06985 or SO1_RS20210 or SO1_RS06150 or SO1_RS05695 or SO1_RS17985 or SO1_RS16530 or SO1_RS10495 or SO1_RS16645 or SO1_RS14495 or SO1_RS09185)